One subsystem of Ochrobactrum_A_rhizosphaerae_MAG_02_testmultiplegenomes (TheMEMOLab/SalmonMicrobialGenomeAtlas_SMGA), a genome-scale metabolic model of an organism or community that the file does not name: 14 reactions and 18 genes.
The model file names no subsystems; reactions are grouped by the subsystem or pathway that their identifiers have in BiGG, VMH, KEGG or MetaCyc, so a group may be only a fragment of its pathway.

1. hydrogen peroxide hydrogen peroxide oxidoreductase, EC 1.11.1.21, 1.11.1.6
   2 H2O + O2 -> 2 Hydrogen peroxide  (cytosol)
   Genes: Ochrobactrum_A_rhizosphaerae_MAG_02__testmultiplegenomes.RAST.CDS.114

2. 4 hydroxy 2 oxoglutarate glyoxylate lyase pyruvate forming, EC 4.1.3.16, 4.1.3.42
   4 Hydroxy 2 oxoglutarate <-> Glyoxylate + Pyruvate  (cytosol)
   Genes: (Ochrobactrum_A_rhizosphaerae_MAG_02__testmultiplegenomes.RAST.CDS.1073 or Ochrobactrum_A_rhizosphaerae_MAG_02__testmultiplegenomes.RAST.CDS.1904) and (Ochrobactrum_A_rhizosphaerae_MAG_02__testmultiplegenomes.RAST.CDS.1073 or Ochrobactrum_A_rhizosphaerae_MAG_02__testmultiplegenomes.RAST.CDS.1904)

3. glyoxylate carboxy lyase dimerizing tartronate semialdehyde forming, EC 4.1.1.47
   H+ + 2 Glyoxylate -> CO2 + 2-Hydroxy-3-oxopropanoate  (cytosol)
   Genes: Ochrobactrum_A_rhizosphaerae_MAG_02__testmultiplegenomes.RAST.CDS.859

4. hydroxypyruvate aldose ketose isomerase, EC 5.3.1.22
   Hydroxypyruvate <-> 2-Hydroxy-3-oxopropanoate  (cytosol)
   Genes: Ochrobactrum_A_rhizosphaerae_MAG_02__testmultiplegenomes.RAST.CDS.860

5. Glycerate NAD plus oxidoreductase, EC 1.1.1.60
   NAD+ + glyc_R <-> H+ + 2-Hydroxy-3-oxopropanoate + NADH  (cytosol)
   Genes: Ochrobactrum_A_rhizosphaerae_MAG_02__testmultiplegenomes.RAST.CDS.1815 or Ochrobactrum_A_rhizosphaerae_MAG_02__testmultiplegenomes.RAST.CDS.861 or Ochrobactrum_A_rhizosphaerae_MAG_02__testmultiplegenomes.RAST.CDS.1151

6. Glycerate NADP plus oxidoreductase, EC 1.1.1.60
   NADP+ + glyc_R <-> H+ + 2-Hydroxy-3-oxopropanoate + NADPH  (cytosol)
   Genes: Ochrobactrum_A_rhizosphaerae_MAG_02__testmultiplegenomes.RAST.CDS.861 or Ochrobactrum_A_rhizosphaerae_MAG_02__testmultiplegenomes.RAST.CDS.1151 or Ochrobactrum_A_rhizosphaerae_MAG_02__testmultiplegenomes.RAST.CDS.1815

7. glycolate NADP plus oxidoreductase, EC 1.1.1.26, 1.1.1.79
   H+ + Glyoxylate + NADPH -> NADP+ + Glycolate  (cytosol)
   Genes: Ochrobactrum_A_rhizosphaerae_MAG_02__testmultiplegenomes.RAST.CDS.2475 or Ochrobactrum_A_rhizosphaerae_MAG_02__testmultiplegenomes.RAST.CDS.2475

8. Glycolate oxygen 2 oxidoreductase, EC 1.1.3.15
   O2 + Glycolate -> Hydrogen peroxide + Glyoxylate  (cytosol)
   Genes: Ochrobactrum_A_rhizosphaerae_MAG_02__testmultiplegenomes.RAST.CDS.1017

9. Glycolate NAD plus oxidoreductase, EC 1.1.1.26, 1.1.1.29, 1.1.99.14
   H+ + Glyoxylate + NADH -> NAD+ + Glycolate  (cytosol)
   Genes: Ochrobactrum_A_rhizosphaerae_MAG_02__testmultiplegenomes.RAST.CDS.2475

10. isocitrate glyoxylate lyase succinate forming, EC 4.1.3.1
   Isocitrate -> Glyoxylate + Succinate  (cytosol)
   Genes: Ochrobactrum_A_rhizosphaerae_MAG_02__testmultiplegenomes.RAST.CDS.3290

11. 10 Formyltetrahydrofolate amidohydrolase, EC 3.5.1.10
   H2O + 10-Formyltetrahydrofolate -> H+ + Formate + 5,6,7,8-Tetrahydrofolate  (cytosol)
   Genes: Ochrobactrum_A_rhizosphaerae_MAG_02__testmultiplegenomes.RAST.CDS.3791 or Ochrobactrum_A_rhizosphaerae_MAG_02__testmultiplegenomes.RAST.CDS.1595

12. Formate NAD plus oxidoreductase, EC 1.17.1.9, 1.2.1.2
   NAD+ + Formate -> CO2 + NADH  (cytosol)
   Genes: Ochrobactrum_A_rhizosphaerae_MAG_02__testmultiplegenomes.RAST.CDS.3785

13. 2 Phosphoglycolate phosphohydrolase, EC 3.1.3.18
   H2O + 2-Phosphoglycolate -> Phosphate + Glycolate  (cytosol)
   Genes: Ochrobactrum_A_rhizosphaerae_MAG_02__testmultiplegenomes.RAST.CDS.1273 or Ochrobactrum_A_rhizosphaerae_MAG_02__testmultiplegenomes.RAST.CDS.1188

14. 3R 3 Hydroxybutanoyl CoA hydro lyase, EC 4.2.1.55
   3hbcoa_R <-> H2O + Crotonoyl-CoA  (cytosol)
   Genes: Ochrobactrum_A_rhizosphaerae_MAG_02__testmultiplegenomes.RAST.CDS.1107 or Ochrobactrum_A_rhizosphaerae_MAG_02__testmultiplegenomes.RAST.CDS.2893

Subsystem: Glyoxylate and dicarboxylate metabolism